Alanine and aspartate metabolism in Helicobacter pylori OK310
Subsystem of AGORA2 Helicobacter pylori OK310, a genome-scale metabolic model of Helicobacter pylori OK310, version 2.01. It holds 11 reactions and 10 genes.
Reactions are grouped by the subsystem they have in other AGORA2 strains.

1. L-alanine dehydrogenase, EC 1.4.1.1
   L-alanine + Water + Nicotinamide adenine dinucleotide => proton + Nicotinamide adenine dinucleotide - reduced + Ammonium + Pyruvate  (cytoplasm)
   Genes: 1248726.3.1526.peg

2. Alanine Racemase, EC 5.1.1.1
   L-alanine <=> D-alanine  (cytoplasm)
   Genes: 1248726.3.954.peg
   Rhea 20252; KEGG R00401; MetaNetX MNXR95693

3. D-alanine--D-alanine ligase (EC 6.3.2.4)
   2 D-alanine + ATP => ADP + D-Alanyl-D-alanine + proton + hydrogenphosphate  (cytoplasm)
   MetaNetX MNXR614

4. D-Amino acid dehydrogenase, EC 1.4.99.1
   D-alanine + Flavin adenine dinucleotide oxidized + Water => Flavin adenine dinucleotide reduced + Ammonium + Pyruvate  (cytoplasm)
   Genes: HPOK310_RS04590
   MetaNetX MNXR82105

5. Argininosuccinate Lyase, EC 4.3.2.1
   N(omega)-(L-Arginino)succinate <=> L-arginine + Fumarate  (cytoplasm)
   Genes: 1248726.3.1081_25.peg
   Rhea 24023; KEGG R01086; MetaNetX MNXR95948

6. Argininosuccinate Synthase, EC 6.3.4.5
   L-aspartate + ATP + L-citrulline => AMP + N(omega)-(L-Arginino)succinate + proton + Diphosphate  (cytoplasm)
   Genes: WP_015428478.1
   Rhea 10935; KEGG R01954; MetaNetX MNXR95949

7. Asparagine Synthase (Glutamine-Hydrolysing), EC 6.3.5.4
   L-aspartate + ATP + L-glutamine + Water => AMP + L-asparagine + L-glutamate + proton + Diphosphate  (cytoplasm)
   Rhea 12231; KEGG R00578; MetaNetX MNXR96059

8. L-Asparagine:hydroxylamine gamma-aspartyltransferase
   L-asparagine + proton + Hydroxylamine <=> L-Aspartylhydroxamate + Ammonium  (cytoplasm)
   Genes: WP_015429426.1

9. L-Asparagine Amidohydrolase / Cyanoamino Acid Metabolism / Nitrogen Metabolism Ec:3.5.1.1 Ec:3.5.1.38
   L-asparagine + Water => L-aspartate + Ammonium  (cytoplasm)
   Genes: 1248726.3.665_15.peg
   MetaNetX MNXR81754

10. L-aspartase, EC 4.3.1.1
   L-aspartate => Fumarate + Ammonium  (cytoplasm)
   Genes: WP_001217478.1 or HPOK310_RS03255
   Rhea 16604; KEGG R00490; MetaNetX MNXR96099

11. Aspartate Transaminase, EC 2.6.1.1
   2-Oxoglutarate + L-aspartate <=> L-glutamate + Oxaloacetate  (cytoplasm)
   Genes: 1248726.3.706.peg
   Rhea 21827; KEGG R00355; MetaNetX MNXR96079

Genes: 1248726.3.1526.peg, 1248726.3.954.peg, 1248726.3.1081_25.peg, WP_015428478.1, WP_001217478.1, HPOK310_RS03255, 1248726.3.706.peg, HPOK310_RS04590, WP_015429426.1, 1248726.3.665_15.peg